Metabolic pathways - Stenotrophomonas cyclobalanopsidis (part 4 of 5)
KEGG pathway scyc01100
Organism: Stenotrophomonas cyclobalanopsidis (Prokaryotes > Bacteria > other Gammaproteobacteria > Stenotrophomonas)
The steps and any description are KEGG's general ones. This genome's genes are matched to them by orthology.
Only part of this genome's gene assignments is listed here.

Further reactions
- 2-Dehydro-3-deoxy-D-gluconate <=> 2-Dehydro-3-deoxy-6-phospho-D-gluconate. ATP + 2-Dehydro-3-deoxy-D-gluconate <=> ADP + 2-Dehydro-3-deoxy-6-phospho-D-gluconate (R01541, EC 2.7.1.45). Catalysed by 2-dehydro-3-deoxygluconokinase: AB1723_15535.
- Thiamin monophosphate <=> Thiamine. Thiamin monophosphate + H2O <=> Thiamine + Orthophosphate (R02135, EC 3.1.3.1, 3.1.3.100). Catalysed by alkaline phosphatase: AB1723_12870; ribosome biogenesis GTPase / thiamine phosphate phosphatase: rsgA (AB1723_11595).
- L-Glutamine <=> Carbamoyl phosphate. 2 ATP + L-Glutamine + HCO3- + H2O <=> 2 ADP + Orthophosphate + L-Glutamate + Carbamoyl phosphate (R00575, EC 6.3.5.5). Catalysed by carbamoyl-phosphate synthase large subunit: carB (AB1723_04950); carbamoyl-phosphate synthase small subunit: carA (AB1723_04945).
- Orotate + 5-Phospho-alpha-D-ribose 1-diphosphate <=> Orotidine 5'-phosphate. Orotidine 5'-phosphate + Diphosphate <=> Orotate + 5-Phospho-alpha-D-ribose 1-diphosphate (R01870, EC 2.4.2.10). Catalysed by orotate phosphoribosyltransferase: pyrE (AB1723_17055).
- Orotidine 5'-phosphate <=> UMP. Orotidine 5'-phosphate <=> UMP + CO2 (R00965, EC 4.1.1.23). Catalysed by orotidine-5'-phosphate decarboxylase: pyrF (AB1723_15740).
- L-Threonine <=> 2-Oxobutanoate. L-Threonine <=> 2-Oxobutanoate + Ammonia (R00996, EC 4.3.1.19). Catalysed by threonine dehydratase: AB1723_11420.
- L-Cystathionine <=> L-Cysteine. L-Cystathionine + H2O <=> L-Cysteine + Ammonia + 2-Oxobutanoate (R01001, EC 4.4.1.1). Catalysed by cystathionine gamma-lyase: AB1723_17995.
- 7,8-Dihydroneopterin 3'-triphosphate <=> 6-Pyruvoyltetrahydropterin. 7,8-Dihydroneopterin 3'-triphosphate <=> 6-Pyruvoyltetrahydropterin + Triphosphate (R04286, EC 4.2.3.12). Catalysed by 6-pyruvoyltetrahydropterin/6-carboxytetrahydropterin synthase: queD.
- L-Arginine <=> L-Ornithine + Urea. L-Arginine + H2O <=> L-Ornithine + Urea (R00551, EC 3.5.3.1). Catalysed by arginase: rocF (AB1723_16770).
- Homogentisate <=> 4-Maleylacetoacetate. Homogentisate + Oxygen <=> 4-Maleylacetoacetate (R02519, EC 1.13.11.5). Catalysed by homogentisate 1,2-dioxygenase: hmgA (AB1723_13480).
- 4-Maleylacetoacetate <=> 4-Fumarylacetoacetate (R03181, EC 5.2.1.2). Catalysed by maleylacetoacetate isomerase: maiA (AB1723_17955).
- Dephospho-CoA <=> CoA. ATP + Dephospho-CoA <=> ADP + CoA (R00130, EC 2.7.1.24). Catalysed by dephospho-CoA kinase: coaE (AB1723_10690).
- Acetoacetate <=> (R)-3-Hydroxybutanoate. (R)-3-Hydroxybutanoate + NAD+ <=> Acetoacetate + NADH + H+ (R01361, EC 1.1.1.30). Catalysed by 3-hydroxybutyrate dehydrogenase: AB1723_04450.
- GTP <=> (8S)-3',8-Cyclo-7,8-dihydroguanosine 5'-triphosphate. GTP + S-Adenosyl-L-methionine + Reduced acceptor <=> (8S)-3',8-Cyclo-7,8-dihydroguanosine 5'-triphosphate + 5'-Deoxyadenosine + L-Methionine + Acceptor (R09394, EC 4.1.99.22). Catalysed by GTP 3',8-cyclase: moaA (AB1723_06515).
- (8S)-3',8-Cyclo-7,8-dihydroguanosine 5'-triphosphate <=> Precursor Z. (8S)-3',8-Cyclo-7,8-dihydroguanosine 5'-triphosphate + H2O <=> Precursor Z + Diphosphate (R11372, EC 4.6.1.17). Catalysed by cyclic pyranopterin monophosphate synthase: moaCB (AB1723_06510).
- L-Serine <=> Pyruvate. L-Serine <=> Pyruvate + Ammonia (R00220, EC 4.3.1.17, 4.3.1.19). Catalysed by L-serine dehydratase: AB1723_09995; threonine dehydratase: AB1723_11420.
- 8-Amino-7-(carboxyamino)nonanoate <=> Dethiobiotin. 8-Amino-7-(carboxyamino)nonanoate + ATP <=> Dethiobiotin + ADP + Orthophosphate (R12934, EC 6.3.3.3). Catalysed by dethiobiotin synthetase: bioD.
- L-Histidine <=> Hercynine. L-Histidine + 3 S-Adenosyl-L-methionine + H+ <=> Hercynine + 3 S-Adenosyl-L-homocysteine (R01169, EC 2.1.1.44). Catalysed by L-histidine Nalpha-methyltransferase: egtD (AB1723_14970).
- GDP-mannose <=> GDP-4-dehydro-6-deoxy-D-mannose. GDP-mannose <=> GDP-4-dehydro-6-deoxy-D-mannose + H2O (R00888, EC 4.2.1.47). Catalysed by GDPmannose 4,6-dehydratase: gmd (AB1723_18025).
- gamma-L-Glutamylputrescine <=> gamma-Glutamyl-gamma-aminobutyraldehyde. gamma-L-Glutamylputrescine + H2O + Oxygen <=> gamma-Glutamyl-gamma-aminobutyraldehyde + Ammonia + Hydrogen peroxide (R07415, EC 1.4.3.-). Catalysed by gamma-glutamylputrescine oxidase: AB1723_02845.
- 2-Oxo-2,3-dihydrofuran-5-acetate <=> 3-Oxoadipate. 2-Oxo-2,3-dihydrofuran-5-acetate + H2O <=> 3-Oxoadipate (R02991, EC 3.1.1.24). Catalysed by 3-oxoadipate enol-lactonase: pcaD (AB1723_04235).
- sn-Glycerol 3-phosphate <=> 1-Acyl-sn-glycerol 3-phosphate. sn-Glycerol 3-phosphate + Acyl-CoA <=> 1-Acyl-sn-glycerol 3-phosphate + CoA (R00851, EC 2.3.1.15). Catalysed by glycerol-3-phosphate O-acyltransferase: plsB (AB1723_15755).
- (S)-1-Pyrroline-5-carboxylate <=> L-Proline. L-Proline + NAD+ <=> (S)-1-Pyrroline-5-carboxylate + NADH + H+ (R01248, EC 1.5.1.2). Catalysed by pyrroline-5-carboxylate reductase: proC.
- delta-Carotene <=> alpha-Carotene (R06962, EC 5.5.1.19). Catalysed by lycopene beta-cyclase: crtY.
- N-Acetylmuramic acid alpha-1-phosphate <=> UDP-N-acetylmuramate. N-Acetylmuramic acid alpha-1-phosphate + UTP <=> UDP-N-acetylmuramate + Diphosphate (R11025, EC 2.7.7.99). Catalysed by N-acetyl-alpha-D-muramate 1-phosphate uridylyltransferase: murU (AB1723_01050).
- Succinate semialdehyde <=> Succinate. Succinate semialdehyde + NAD+ + H2O <=> Succinate + NADH + H+ (R00713, EC 1.2.1.16). Catalysed by succinate-semialdehyde dehydrogenase / glutarate-semialdehyde dehydrogenase: AB1723_17555.
- Succinate semialdehyde <=> Succinate. Succinate semialdehyde + NADP+ + H2O <=> Succinate + NADPH + H+ (R00714, EC 1.2.1.16, 1.2.1.79). Catalysed by succinate-semialdehyde dehydrogenase / glutarate-semialdehyde dehydrogenase: AB1723_17555.
- Phosphatidylserine <=> Phosphatidylethanolamine. Phosphatidylserine <=> Phosphatidylethanolamine + CO2 (R02055, EC 4.1.1.65). Catalysed by phosphatidylserine decarboxylase: asd (AB1723_08915).
- L-Ornithine <=> D-Ornithine (R00672, EC 5.1.1.10). Catalysed by amino-acid racemase: AB1723_08610.
- L-Arogenate <=> L-Phenylalanine. L-Arogenate <=> L-Phenylalanine + H2O + CO2 (R00691, EC 4.2.1.51). Catalysed by chorismate mutase / prephenate dehydratase: pheA.
- O-Acetyl-L-serine + Hydrogen sulfide <=> L-Cysteine. O-Acetyl-L-serine + Hydrogen sulfide <=> L-Cysteine + Acetate (R00897, EC 2.5.1.47). Catalysed by cysteine synthase: AB1723_12220.
- gamma-L-Glutamyl-L-cysteine <=> Glutathione. ATP + gamma-L-Glutamyl-L-cysteine + Glycine <=> ADP + Orthophosphate + Glutathione (R00497, EC 6.3.2.3). Catalysed by glutathione synthase: gshB (AB1723_10210).
- Starch <=> D-Glucose 1-phosphate. Starch + Orthophosphate <=> Amylose + D-Glucose 1-phosphate (R02111, EC 2.4.1.1). Catalysed by 4-alpha-glucanotransferase: AB1723_06450.
- Ubiquinone + NADH + H+ => Ubiquinol + NAD+. Ubiquinone + NADH + H+ + 4 H+ <=> Ubiquinol + NAD+ + 4 H+ (R11945, EC 7.1.1.2). Catalysed by NADH-quinone oxidoreductase subunit D: AB1723_08780; NADH-quinone oxidoreductase subunit E: nuoE (AB1723_08775); NADH-quinone oxidoreductase subunit F: nuoF (AB1723_08770); NADH-quinone oxidoreductase subunit G: nuoG (AB1723_08765); NADH-quinone oxidoreductase subunit H: nuoH (AB1723_08760); NADH-quinone oxidoreductase subunit I: nuoI (AB1723_08755); NADH-quinone oxidoreductase subunit J: AB1723_08750; NADH-quinone oxidoreductase subunit K: nuoK (AB1723_08745); NADH-quinone oxidoreductase subunit L: nuoL (AB1723_08740); NADH-quinone oxidoreductase subunit N: nuoN (AB1723_08730).
- 2-Oxoadipate <=> Glutaryl-CoA. 2-Oxoadipate + CoA + NAD+ <=> Glutaryl-CoA + CO2 + NADH + H+ (R01933, EC 1.2.1.-). Catalysed by dihydrolipoyl dehydrogenase: lpdA, AB1723_17550; 2-oxoglutarate dehydrogenase E2 component (dihydrolipoamide succinyltransferase): sucB (AB1723_07815).
- Malonyl-[acyl-carrier protein] + Hexadecanoyl-[acp] <=> 3-Oxostearoyl-[acp]. Hexadecanoyl-[acp] + Malonyl-[acyl-carrier protein] <=> 3-Oxostearoyl-[acp] + Acyl-carrier protein + CO2 (R07762, EC 2.3.1.179). Catalysed by 3-oxoacyl-[acyl-carrier-protein] synthase II: AB1723_14505.
- 3-Oxostearoyl-[acp] <=> (3R)-3-Hydroxyoctadecanoyl-[acyl-carrier protein]. 3-Oxostearoyl-[acp] + NADPH + H+ <=> (3R)-3-Hydroxyoctadecanoyl-[acyl-carrier protein] + NADP+ (R07763, EC 1.1.1.100). Catalysed by 3-oxoacyl-[acyl-carrier protein] reductase: AB1723_10100, AB1723_14115.
- (3R)-3-Hydroxyoctadecanoyl-[acyl-carrier protein] <=> (2E)-Octadecenoyl-[acp]. (3R)-3-Hydroxyoctadecanoyl-[acyl-carrier protein] <=> (2E)-Octadecenoyl-[acp] + H2O (R07764, EC 2.3.1.-, 4.2.1.-). Catalysed by 3-hydroxyacyl-[acyl-carrier-protein] dehydratase: fabZ.
- Retinol <=> Retinal. Retinol + NAD+ <=> Retinal + NADH + H+ (R02124, EC 1.1.1.1). Catalysed by alcohol dehydrogenase, propanol-preferring: adhP (AB1723_15515).
- Pantetheine 4'-phosphate <=> Dephospho-CoA. Dephospho-CoA + H2O <=> Pantetheine 4'-phosphate + AMP (R03036, EC 3.6.1.9). Catalysed by nucleoside triphosphate diphosphatase: mazG (AB1723_10150).
- Acetoacetyl-CoA <=> Acetoacetate. Succinyl-CoA + Acetoacetate <=> Succinate + Acetoacetyl-CoA (R00410, EC 2.8.3.5). Catalysed by 3-oxoacid CoA-transferase subunit A: AB1723_18120.
- (R)-3-Hydroxybutanoyl-CoA <=> Poly-beta-hydroxybutyrate. n (R)-3-Hydroxybutanoyl-CoA <=> Poly-beta-hydroxybutyrate + n CoA (R04254, EC 2.3.1.304). Catalysed by poly[(R)-3-hydroxyalkanoate] polymerase subunit PhaE: phaE (AB1723_07130).
- Poly-beta-hydroxybutyrate <=> (R)-3-((R)-3-Hydroxybutanoyloxy)butanoate. Poly-beta-hydroxybutyrate + H2O <=> Poly[(R)-3-hydroxybutanoate]x + (R)-3-((R)-3-Hydroxybutanoyloxy)butanoate (R05118, EC 3.1.1.75). Catalysed by poly(3-hydroxybutyrate) depolymerase: phaZ (AB1723_02385).
- Crotonoyl-CoA <=> Butanoyl-CoA. Butanoyl-CoA + NAD+ <=> Crotonoyl-CoA + NADH + H+ (R01171, EC 1.3.1.44). Catalysed by enoyl-[acyl-carrier protein] reductase / trans-2-enoyl-CoA reductase (NAD+): fabV.
- L-Glutamate <=> L-Glutamine. L-Glutamine + H2O <=> L-Glutamate + Ammonia (R00256, EC 6.3.5.5). Catalysed by carbamoyl-phosphate synthase large subunit: carB; carbamoyl-phosphate synthase small subunit: carA.
- 2-Oxoglutaramate <=> 2-Oxoglutarate. 2-Oxoglutaramate + H2O <=> 2-Oxoglutarate + Ammonia (R00269, EC 3.5.1.3). Catalysed by omega-amidase: AB1723_08110.
- 2-Oxoglutarate <=> L-Glutamate. 2 L-Glutamate + NADP+ <=> L-Glutamine + 2-Oxoglutarate + NADPH + H+ (R00114, EC 1.4.1.13). Catalysed by glutamate synthase (NADPH) large chain: gltB.
- L-Glutamate <=> (S)-1-Pyrroline-5-carboxylate. (S)-1-Pyrroline-5-carboxylate + NAD+ + 2 H2O <=> L-Glutamate + NADH + H+ (R00707, EC 1.2.1.88). Catalysed by RHH-type transcriptional regulator, proline utilization regulon repressor / proline dehydrogenase / delta 1-pyrroline-5-carboxylate dehydrogenase: putA.
- 2-Oxoglutarate <=> L-Glutamate. L-Glutamate + NAD+ + H2O <=> 2-Oxoglutarate + Ammonia + NADH + H+ (R00243, EC 1.4.1.2). Catalysed by glutamate dehydrogenase: AB1723_07685.
- L-erythro-4-Hydroxyglutamate <=> L-1-Pyrroline-3-hydroxy-5-carboxylate. L-1-Pyrroline-3-hydroxy-5-carboxylate + NAD+ + 2 H2O <=> L-erythro-4-Hydroxyglutamate + NADH + H+ (R04444, EC 1.2.1.88). Catalysed by RHH-type transcriptional regulator, proline utilization regulon repressor / proline dehydrogenase / delta 1-pyrroline-5-carboxylate dehydrogenase: putA.
- L-erythro-4-Hydroxyglutamate <=> L-1-Pyrroline-3-hydroxy-5-carboxylate. L-1-Pyrroline-3-hydroxy-5-carboxylate + NADP+ + 2 H2O <=> L-erythro-4-Hydroxyglutamate + NADPH + H+ (R04445, EC 1.2.1.88). Catalysed by RHH-type transcriptional regulator, proline utilization regulon repressor / proline dehydrogenase / delta 1-pyrroline-5-carboxylate dehydrogenase: putA.
- L-erythro-4-Hydroxyglutamate <=> L-4-Hydroxyglutamate semialdehyde. L-erythro-4-Hydroxyglutamate + NADH + H+ <=> L-4-Hydroxyglutamate semialdehyde + NAD+ + H2O (R05051, EC 1.2.1.88). Catalysed by RHH-type transcriptional regulator, proline utilization regulon repressor / proline dehydrogenase / delta 1-pyrroline-5-carboxylate dehydrogenase: putA.
- Pyridoxine <=> Pyridoxine phosphate. ATP + Pyridoxine <=> ADP + Pyridoxine phosphate (R01909, EC 2.7.1.35). Catalysed by pyridoxine kinase: pdxY (AB1723_04065).
- Glycine <=> L-2-Amino-3-oxobutanoic acid. Acetyl-CoA + Glycine <=> CoA + L-2-Amino-3-oxobutanoic acid (R00371, EC 2.3.1.29). Catalysed by glycine C-acetyltransferase: kbl (AB1723_00315).
- L-Threonine <=> L-2-Amino-3-oxobutanoic acid. L-Threonine + NAD+ <=> L-2-Amino-3-oxobutanoic acid + NADH + H+ (R01465, EC 1.1.1.103). Catalysed by threonine 3-dehydrogenase: tdh (AB1723_00325).
- Pyruvate <=> (S)-Lactate. (S)-Lactate + 2 Ferricytochrome c <=> Pyruvate + 2 Ferrocytochrome c + 2 H+ (R00196, EC 1.1.2.3). Catalysed by L-lactate dehydrogenase (cytochrome): lldD (AB1723_06875).
- Acetate <=> Acetyl adenylate. ATP + Acetate <=> Diphosphate + Acetyl adenylate (R00316, EC 6.2.1.1). Catalysed by acetyl-CoA synthetase: AB1723_13950.
- Acetyl adenylate <=> Acetyl-CoA. Acetyl adenylate + CoA <=> AMP + Acetyl-CoA (R00236, EC 6.2.1.1). Catalysed by acetyl-CoA synthetase: AB1723_13950.
- Acetaldehyde <=> Acetate. Acetaldehyde + NADP+ + H2O <=> Acetate + NADPH + H+ (R00711, EC 1.2.1.-). Catalysed by aldehyde dehydrogenase: adh (AB1723_15520).
- Pyruvate <=> Acetyl-CoA. Pyruvate + CoA + NAD+ <=> Acetyl-CoA + CO2 + NADH + H+ (R00209, EC 1.2.1.104). Catalysed by pyruvate dehydrogenase E1 component: aceE (AB1723_17460); dihydrolipoyl dehydrogenase: lpdA, AB1723_17550; pyruvate dehydrogenase E2 component (dihydrolipoyllysine-residue acetyltransferase): aceF (AB1723_12395).
- Pyruvate <=> (R)-Lactate. (R)-Lactate + NAD+ <=> Pyruvate + NADH + H+ (R00704, EC 1.1.1.28). Catalysed by D-lactate dehydrogenase (quinone): dld (AB1723_06870).
- Pyruvate <=> L-Cysteine. L-Cysteine + H2O <=> Hydrogen sulfide + Pyruvate + Ammonia (R00782, EC 4.4.1.1). Catalysed by cystathionine gamma-lyase: AB1723_17995.
- L-Cystine <=> Thiocysteine. L-Cystine + H2O <=> Pyruvate + Ammonia + Thiocysteine (R02408, EC 4.4.1.1). Catalysed by cystathionine gamma-lyase: AB1723_17995.
- Pyruvate <=> Mercaptopyruvate. Mercaptopyruvate + Thioredoxin <=> Hydrogen sulfide + Pyruvate + Thioredoxin disulfide (R03105, EC 2.8.1.2). Catalysed by thiosulfate/3-mercaptopyruvate sulfurtransferase: AB1723_02755.
- L-Cysteine <=> D-Cysteine (R00903, EC 5.1.1.10). Catalysed by amino-acid racemase: AB1723_08610.
- Pyruvate <=> (R)-Lactate. (R)-Lactate + Quinone <=> Pyruvate + Hydroquinone (R11591, EC 1.1.5.12). Catalysed by D-lactate dehydrogenase (quinone): dld.
- Phosphoenolpyruvate <=> Pyruvate. Nucleoside triphosphate + Pyruvate <=> NDP + Phosphoenolpyruvate (R02320, EC 2.7.1.40). Catalysed by pyruvate kinase: pyk.
- 2-Oxoglutarate <=> Succinyl-CoA. 2-Oxoglutarate + CoA + NAD+ <=> Succinyl-CoA + CO2 + NADH + H+ (R08549, EC 1.2.1.105). Catalysed by dihydrolipoyl dehydrogenase: lpdA, AB1723_17550; 2-oxoglutarate dehydrogenase E2 component (dihydrolipoamide succinyltransferase): sucB.
- L-Glutamine <=> D-Glutamine (R00579, EC 5.1.1.10). Catalysed by amino-acid racemase: AB1723_08610.
- 5'-Methylthioadenosine <=> 5'-S-Methyl-5'-thioinosine. 5'-Methylthioadenosine + H2O <=> 5'-S-Methyl-5'-thioinosine + Ammonia (R09660, EC 3.5.4.31). Catalysed by 5-methylthioadenosine/S-adenosylhomocysteine deaminase: AB1723_08340.
- (S)-3-Hydroxyisobutyrate <=> (S)-Methylmalonate semialdehyde. (S)-3-Hydroxyisobutyrate + NAD+ <=> (S)-Methylmalonate semialdehyde + NADH + H+ (R05066, EC 1.1.1.31). Catalysed by 3-hydroxyisobutyrate dehydrogenase: mmsB (AB1723_16585).
- 2-Phenylacetamide <=> Phenylacetic acid. 2-Phenylacetamide + H2O <=> Phenylacetic acid + Ammonia (R02540, EC 3.5.1.4). Catalysed by amidase: AB1723_00230.
- L-Phenylalanine <=> 2-Phenylacetamide. L-Phenylalanine + Oxygen <=> 2-Phenylacetamide + CO2 (R00698, EC 1.11.1.21). Catalysed by catalase-peroxidase: katG (AB1723_01935).
- L-Phenylalanine <=> L-Tyrosine. Tetrahydrobiopterin + L-Phenylalanine + Oxygen <=> Dihydrobiopterin + L-Tyrosine + H2O (R01795, EC 1.14.16.1). Catalysed by phenylalanine-4-hydroxylase: phhA (AB1723_15630).
- Mandelonitrile <=> Prunasin. Prunasin + H2O <=> Mandelonitrile + D-Glucose (R02558, EC 3.2.1.21). Catalysed by beta-glucosidase: AB1723_17300.
- Prunasin <=> Amygdalin. Prunasin + D-Glucose <=> Amygdalin + H2O (R02985, EC 3.2.1.21). Catalysed by beta-glucosidase: AB1723_17300.
- Quercetin <=> Isoquercitrin. Isoquercitrin + H2O <=> Quercetin + beta-D-Glucose (R13065, EC 3.2.1.21). Catalysed by beta-glucosidase: AB1723_17300.
- 4-Coumaryl alcohol <=> p-Hydroxyphenyl lignin (R04007, EC 1.11.1.21). Catalysed by catalase-peroxidase: katG.
- Coniferyl alcohol <=> Guaiacyl lignin (R02596, EC 1.11.1.21). Catalysed by catalase-peroxidase: katG.
- Sinapyl alcohol <=> Syringyl lignin (R03919, EC 1.11.1.21). Catalysed by catalase-peroxidase: katG.
- Itaconate <=> Itaconyl-CoA. ATP + Itaconate + CoA <=> ADP + Orthophosphate + Itaconyl-CoA (R02404, EC 6.2.1.5). Catalysed by succinyl-CoA synthetase alpha subunit: sucD; succinyl-CoA synthetase beta subunit: sucC.
- GTP <=> GMP. GTP + H2O <=> GMP + Diphosphate (R00426, EC 3.6.1.9). Catalysed by nucleoside triphosphate diphosphatase: mazG.
- Guanosine 3'-diphosphate 5'-triphosphate <=> Guanosine 3',5'-bis(diphosphate). Guanosine 3'-diphosphate 5'-triphosphate + H2O <=> Guanosine 3',5'-bis(diphosphate) + Orthophosphate (R03409, EC 3.6.1.11, 3.6.1.40). Catalysed by exopolyphosphatase / guanosine-5'-triphosphate,3'-diphosphate pyrophosphatase: ppx (AB1723_00400).
- GDP <=> GTP. GTP + Pyruvate <=> GDP + Phosphoenolpyruvate (R00430, EC 2.7.1.40). Catalysed by pyruvate kinase: pyk.
- Xanthosine 5'-phosphate <=> Xanthosine. Xanthosine 5'-phosphate + H2O <=> Xanthosine + Orthophosphate (R02719, EC 3.1.3.5). Catalysed by 5'/3'-nucleotidase: surE.
- dGTP <=> dGMP. dGTP + H2O <=> dGMP + Diphosphate (R01855, EC 3.6.1.-). Catalysed by XTP/dITP diphosphohydrolase: rdgB (AB1723_11145).
- Deoxyguanosine <=> dGMP. dGMP + H2O <=> Deoxyguanosine + Orthophosphate (R01968, EC 3.1.3.5). Catalysed by 5'/3'-nucleotidase: surE.
- Tetrahydrofolate <=> 10-Formyltetrahydrofolate. 10-Formyltetrahydrofolate + H2O <=> Formate + Tetrahydrofolate (R00944, EC 3.5.1.10). Catalysed by formyltetrahydrofolate deformylase: purU (AB1723_16520).
- Tetrahydrofolate <=> 10-Formyltetrahydrofolate. L-Methionyl-tRNA + 10-Formyltetrahydrofolate <=> Tetrahydrofolate + N-Formylmethionyl-tRNA (R03940, EC 2.1.2.9). Catalysed by methionyl-tRNA formyltransferase: fmt (AB1723_12665).
- Tetrahydrofolate <=> 5,10-Methenyltetrahydrofolate. 5'-Phosphoribosylglycinamide + 5,10-Methenyltetrahydrofolate + H2O <=> 5'-Phosphoribosyl-N-formylglycinamide + Tetrahydrofolate (R04326, EC 2.1.2.2). Catalysed by phosphoribosylglycinamide formyltransferase 1: purN.
- Thiosulfate <=> Sulfite. Thiosulfate + Cyanide ion <=> Sulfite + Thiocyanate (R01931, EC 2.8.1.1). Catalysed by thiosulfate/3-mercaptopyruvate sulfurtransferase: AB1723_02755.
- AMP <=> Adenine. AMP + H2O <=> Adenine + D-Ribose 5-phosphate (R00182, EC 3.2.2.4). Catalysed by pyrimidine/purine-5'-nucleotide nucleosidase: ppnN (AB1723_03025).
- AMP <=> Adenosine. ATP + Adenosine <=> ADP + AMP (R00185, EC 2.7.1.20). Catalysed by adenosine kinase: AB1723_12030.
- Adenosine <=> Adenine. Adenosine + Orthophosphate <=> Adenine + alpha-D-Ribose 1-phosphate (R01561, EC 2.4.2.1). Catalysed by purine-nucleoside/S-methyl-5'-thioadenosine phosphorylase / adenosine deaminase: pgeF.
- AMP <=> Adenine. AMP + Diphosphate <=> Adenine + 5-Phospho-alpha-D-ribose 1-diphosphate (R00190, EC 2.4.2.7). Catalysed by adenine phosphoribosyltransferase: AB1723_04255.
- ATP <=> AMP. ATP + H2O <=> AMP + Diphosphate (R00087, EC 3.6.1.9). Catalysed by nucleoside triphosphate diphosphatase: mazG.
- dATP <=> dADP. dATP + Pyruvate <=> dADP + Phosphoenolpyruvate (R01138, EC 2.7.1.40). Catalysed by pyruvate kinase: pyk.
- dADP <=> dAMP. ATP + dAMP <=> ADP + dADP (R01547, EC 2.7.4.3). Catalysed by adenylate kinase: AB1723_11310.
- dAMP <=> Deoxyadenosine. dAMP + H2O <=> Deoxyadenosine + Orthophosphate (R02088, EC 3.1.3.5). Catalysed by 5'/3'-nucleotidase: surE.
- Methanesulfonic acid <=> Sulfite. Methanesulfonic acid + Reduced FMN + Oxygen <=> FMN + Sulfite + H2O + Formaldehyde (R10206, EC 1.14.14.34, 1.14.14.5). Catalysed by FMN reductase: msuE (AB1723_16150).
- 1-(5'-Phosphoribosyl)-5-amino-4-imidazolecarboxamide <=> 5-Amino-4-imidazolecarboxyamide. 1-(5'-Phosphoribosyl)-5-amino-4-imidazolecarboxamide + Diphosphate <=> 5-Amino-4-imidazolecarboxyamide + 5-Phospho-alpha-D-ribose 1-diphosphate (R04378, EC 2.4.2.7). Catalysed by adenine phosphoribosyltransferase: AB1723_04255.
- Dimethylallyl diphosphate <=> tRNA containing 6-isopentenyladenosine. Dimethylallyl diphosphate + tRNA adenine <=> Diphosphate + tRNA containing 6-isopentenyladenosine (R01122, EC 2.5.1.75). Catalysed by tRNA dimethylallyltransferase: miaA (AB1723_03480).
- 3-Methyl-2-oxobutanoic acid <=> L-Valine. L-Valine + H2O + NAD+ <=> 3-Methyl-2-oxobutanoic acid + Ammonia + NADH + H+ (R01434, EC 1.4.1.9). Catalysed by leucine dehydrogenase: AB1723_09540.
- 3-Methyl-2-oxobutanoic acid <=> [Dihydrolipoyllysine-residue (2-methylpropanoyl)transferase] S-(2-methylpropanoyl)dihydrolipoyllysine. 3-Methyl-2-oxobutanoic acid + Enzyme N6-(lipoyl)lysine <=> [Dihydrolipoyllysine-residue (2-methylpropanoyl)transferase] S-(2-methylpropanoyl)dihydrolipoyllysine + CO2 (R01701, EC 1.2.4.4). Catalysed by 2-oxoisovalerate dehydrogenase E1 component subunit alpha: pdhA.
- 2-Oxobutanoate <=> 2-(alpha-Hydroxypropyl)thiamine diphosphate. 2-Oxobutanoate + Thiamin diphosphate <=> 2-(alpha-Hydroxypropyl)thiamine diphosphate + CO2 (R10996, EC 1.2.4.4). Catalysed by 2-oxoisovalerate dehydrogenase E1 component subunit alpha: pdhA.
- 2-(alpha-Hydroxypropyl)thiamine diphosphate <=> Enzyme N6-(S-propyldihydrolipoyl)lysine. 2-(alpha-Hydroxypropyl)thiamine diphosphate + Enzyme N6-(lipoyl)lysine <=> Enzyme N6-(S-propyldihydrolipoyl)lysine + Thiamin diphosphate (R10997, EC 1.2.4.4). Catalysed by 2-oxoisovalerate dehydrogenase E1 component subunit alpha: pdhA.
- (S)-3-Methyl-2-oxopentanoic acid <=> L-Isoleucine. L-Isoleucine + NAD+ + H2O <=> (S)-3-Methyl-2-oxopentanoic acid + Ammonia + NADH + H+ (R02196, EC 1.4.1.9). Catalysed by leucine dehydrogenase: AB1723_09540.
- (S)-3-Methyl-2-oxopentanoic acid <=> [Dihydrolipoyllysine-residue (2-methylpropanoyl)transferase] S-(2-methylbutanoyl)dihydrolipoyllysine. (S)-3-Methyl-2-oxopentanoic acid + Enzyme N6-(lipoyl)lysine <=> [Dihydrolipoyllysine-residue (2-methylpropanoyl)transferase] S-(2-methylbutanoyl)dihydrolipoyllysine + CO2 (R04225, EC 1.2.4.4). Catalysed by 2-oxoisovalerate dehydrogenase E1 component subunit alpha: pdhA.
- D-Fructose 1-phosphate <=> Glycerone phosphate. D-Fructose 1-phosphate <=> Glycerone phosphate + D-Glyceraldehyde (R02568, EC 4.1.2.13). Catalysed by fructose-bisphosphate aldolase, class I: AB1723_10840.
- CTP <=> CMP. CTP + H2O <=> CMP + Diphosphate (R00515, EC 3.6.1.9). Catalysed by nucleoside triphosphate diphosphatase: mazG.
- CMP <=> Cytosine. CMP + H2O <=> Cytosine + D-Ribose 5-phosphate (R00510, EC 3.2.2.10). Catalysed by pyrimidine/purine-5'-nucleotide nucleosidase: ppnN.
- CMP <=> Cytidine. CMP + H2O <=> Cytidine + Orthophosphate (R00511, EC 3.1.3.5). Catalysed by 5'/3'-nucleotidase: surE.
- Uracil <=> Cytosine. Cytosine + H2O <=> Uracil + Ammonia (R00974, EC 3.5.4.1). Catalysed by cytosine/creatinine deaminase: AB1723_12055.
- CDP <=> CMP. ATP + CMP <=> ADP + CDP (R00512, EC 2.7.4.25). Catalysed by CMP/dCMP kinase: cmk (AB1723_04325).
- dCTP <=> dUTP. dCTP + H2O <=> dUTP + Ammonia (R02325, EC 3.5.4.13). Catalysed by dCTP deaminase: dcd (AB1723_08965).
- dUDP <=> dUMP. ATP + dUMP <=> ADP + dUDP (R02098, EC 2.7.4.9). Catalysed by dTMP kinase: tmk.
- L-Serine <=> D-Serine (R00589, EC 5.1.1.10). Catalysed by amino-acid racemase: AB1723_08610.
- L-Serine <=> Dehydroalanine. L-Serine <=> Dehydroalanine + H2O (R00590, EC 4.3.1.17). Catalysed by L-serine dehydratase: AB1723_09995.
- L-Serine <=> 5,10-Methylenetetrahydromethanopterin. L-Serine + 5,6,7,8-Tetrahydromethanopterin <=> 5,10-Methylenetetrahydromethanopterin + Glycine + H2O (R09099, EC 2.1.2.1). Catalysed by glycine hydroxymethyltransferase: glyA.
- Chitin <=> N-Acetyl-D-glucosamine. Chitin + H2O <=> N-Acetyl-D-glucosamine + Chitin (R01206, EC 3.2.1.14). Catalysed by chitinase: AB1723_18240.
- Chitin <=> Chitobiose. Chitin + H2O <=> Chitobiose + Chitin (R02334, EC 3.2.1.14). Catalysed by chitinase: AB1723_18240.
- Chitobiose <=> N-Acetyl-D-glucosamine. Chitobiose + H2O <=> 2 N-Acetyl-D-glucosamine (R00022, EC 3.2.1.52). Catalysed by beta-N-acetylhexosaminidase: nagZ (AB1723_09615).
- Uroporphyrinogen I <=> Coproporphyrinogen I. Uroporphyrinogen I <=> Coproporphyrinogen I + 4 CO2 (R04972, EC 4.1.1.37). Catalysed by uroporphyrinogen decarboxylase: hemE.
- Heme <=> Heme O. Heme + H2O + trans,trans-Farnesyl diphosphate <=> Heme O + Diphosphate (R07411, EC 2.5.1.141). Catalysed by heme o synthase: cyoE (AB1723_17240).
- Hydroxyproline <=> L-1-Pyrroline-3-hydroxy-5-carboxylate. Hydroxyproline + NAD+ <=> L-1-Pyrroline-3-hydroxy-5-carboxylate + NADH + H+ (R03291, EC 1.5.1.2). Catalysed by pyrroline-5-carboxylate reductase: proC.
- Hydroxyproline <=> L-1-Pyrroline-3-hydroxy-5-carboxylate. Hydroxyproline + NADP+ <=> L-1-Pyrroline-3-hydroxy-5-carboxylate + NADPH + H+ (R03293, EC 1.5.1.2). Catalysed by pyrroline-5-carboxylate reductase: proC.
- UMP <=> UTP. UTP + H2O <=> UMP + Diphosphate (R00662, EC 3.6.1.9). Catalysed by nucleoside triphosphate diphosphatase: mazG.
- UMP <=> Uridine. UMP + H2O <=> Uridine + Orthophosphate (R00963, EC 3.1.3.5). Catalysed by 5'/3'-nucleotidase: surE.
- UMP <=> Uracil. UMP + Diphosphate <=> Uracil + 5-Phospho-alpha-D-ribose 1-diphosphate (R00966, EC 2.4.2.9). Catalysed by uracil phosphoribosyltransferase: upp (AB1723_03855).
- UMP <=> Uracil. UMP + H2O <=> Uracil + D-Ribose 5-phosphate (R12955, EC 3.2.2.10). Catalysed by pyrimidine/purine-5'-nucleotide nucleosidase: ppnN.
- Riboflavin <=> FMN. FMN + H2O <=> Riboflavin + Orthophosphate (R00548, EC 3.1.3.102). Catalysed by FMN hydrolase / 5-amino-6-(5-phospho-D-ribitylamino)uracil phosphatase: AB1723_16895.
- Thiamin diphosphate <=> Thiamin monophosphate. Thiamin diphosphate + H2O <=> Thiamin monophosphate + Orthophosphate (R00615, EC 3.6.1.-). Catalysed by ribosome biogenesis GTPase / thiamine phosphate phosphatase: rsgA.
- Thiamin diphosphate <=> Thiamin triphosphate. Thiamin diphosphate + ADP <=> Thiamin triphosphate + AMP (R11319, EC 2.7.4.3). Catalysed by adenylate kinase: AB1723_11310.
- Menaquinone <=> Menaquinol. Menaquinone + H+ + NADH <=> Menaquinol + NAD+ (R02964, EC 1.6.5.2). Catalysed by NAD(P)H dehydrogenase (quinone): wrbA (AB1723_19140).
- 2-Polyprenyl-6-methoxyphenol <=> 2-Polyprenyl-6-methoxy-1,4-benzoquinone. 2-Polyprenyl-6-methoxyphenol + Oxygen <=> 2-Polyprenyl-6-methoxy-1,4-benzoquinone + H2O (R08773, EC 1.14.13.-). Catalysed by 2-octaprenyl-6-methoxyphenol hydroxylase: ubiH.
- 2-Polyprenyl-6-methoxy-1,4-benzoquinone <=> 2-Polyprenyl-3-methyl-6-methoxy-1,4-benzoquinone. 2-Polyprenyl-6-methoxy-1,4-benzoquinone + S-Adenosyl-L-methionine <=> 2-Polyprenyl-3-methyl-6-methoxy-1,4-benzoquinone + S-Adenosyl-L-homocysteine (R08774). Catalysed by demethylmenaquinone methyltransferase / 2-methoxy-6-polyprenyl-1,4-benzoquinol methylase: ubiE.
- Links Ubiquinol and Ubiquinone. 2 Ubiquinol + Oxygen + 4 H+ <=> 2 Ubiquinone + 2 H2O + 4 H+ (R11325, EC 7.1.1.7). Catalysed by cytochrome bd ubiquinol oxidase subunit I: AB1723_08185; cytochrome bd ubiquinol oxidase subunit II: cydB (AB1723_08190), cydB (AB1723_14595).
- Links Ubiquinol and Ubiquinone. 2 Ubiquinol + Oxygen + 8 H+ <=> 2 Ubiquinone + 2 H2O + 8 H+ (R11335, EC 7.1.1.3). Catalysed by cytochrome o ubiquinol oxidase subunit II: cyoA (AB1723_01830); cytochrome o ubiquinol oxidase subunit I: cyoB (AB1723_01835).
- meso-2,6-Diaminoheptanedioate <=> UDP-N-acetylmuramoyl-L-alanyl-gamma-D-glutamyl-meso-2,6-diaminopimelate. ATP + UDP-N-acetylmuramoyl-L-alanyl-D-glutamate + meso-2,6-Diaminoheptanedioate <=> ADP + Orthophosphate + UDP-N-acetylmuramoyl-L-alanyl-gamma-D-glutamyl-meso-2,6-diaminopimelate (R02788, EC 6.3.2.13). Catalysed by UDP-N-acetylmuramoyl-L-alanyl-D-glutamate--2,6-diaminopimelate ligase: AB1723_18650.
- UDP-N-acetylmuramoyl-L-alanyl-gamma-D-glutamyl-meso-2,6-diaminopimelate <=> UDP-N-acetylmuramoyl-L-alanyl-D-glutamyl-6-carboxy-L-lysyl-D-alanyl-D-alanine. ATP + UDP-N-acetylmuramoyl-L-alanyl-gamma-D-glutamyl-meso-2,6-diaminopimelate + D-Alanyl-D-alanine <=> ADP + Orthophosphate + UDP-N-acetylmuramoyl-L-alanyl-D-glutamyl-6-carboxy-L-lysyl-D-alanyl-D-alanine (R04617, EC 6.3.2.10). Catalysed by UDP-N-acetylmuramoyl-tripeptide--D-alanyl-D-alanine ligase: murF (AB1723_18655).
